One subsystem of AGORA2 Streptococcus pneumoniae SP18 BS74, a genome-scale metabolic model of Streptococcus pneumoniae SP18 BS74, version 2.01: 21 reactions and 2 genes.

1. oxidoreductase, EC 1.14.13.-
   2-Octaprenyl-3-methyl-6-methoxy-1,4-benzoquinone + Nicotinamide adenine dinucleotide phosphate - reduced + O2 -> Water + Nicotinamide adenine dinucleotide phosphate + 2-Octaprenyl-3-methyl-5-hydroxy-6-methoxy-1,4-benzoquinone  (cytosol)

2. 3-demethylubiquinone-9 3-o-methyltransferase, EC 2.1.1.64
   S-Adenosyl-L-methionine + 2-Octaprenyl-3-methyl-5-hydroxy-6-methoxy-1,4-benzoquinone <-> S-Adenosyl-L-homocysteine + Ubiquinone-8  (cytosol)

3. S-adenosylmethione:2-demthylmenaquinone methyltransferase (menaquinone 7), reversed, EC 2.1.1.163
   S-Adenosyl-L-homocysteine + proton + Menaquinone 7 -> 2-Demethylmenaquinone 7 + S-Adenosyl-L-methionine  (cytosol)

4. 1,4-dihydroxy-2-naphthoate polyprenyltransferase, EC 2.5.1.74
   2-Demethylmenaquinone 7 + Carbon dioxide + Nicotinamide adenine dinucleotide - reduced + Diphosphate -> 1,4-Dihydroxy-2-naphthoate + all-trans-Heptaprenyl diphosphate + Nicotinamide adenine dinucleotide  (cytosol)

5. 1,4-dihydroxy-2-naphthoate octaprenyltransferase, EC 2.5.1.74
   1,4-Dihydroxy-2-naphthoate + proton + all-trans-Octaprenyl diphosphate -> 2-Demethylmenaquinol 8 + Carbon dioxide + Diphosphate  (cytosol)

6. S-adenosylmethione:2-demthylmenaquinone methyltransferase (menaquinone 8)
   2-Demethylmenaquinone 8 + S-Adenosyl-L-methionine <-> S-Adenosyl-L-homocysteine + proton + Menaquinone 8  (cytosol)
   Genes: 406561.5.1788.peg or 406561.5.2090.peg

7. 3-Dimethylubiquinonol 3-methyltransferase, EC 2.1.1.64
   2-Octaprenyl-3-methyl-5-hydroxy-6-methoxy-1,4-benzoquinol + S-Adenosyl-L-methionine -> S-Adenosyl-L-homocysteine + proton + Ubiquinol-8  (cytosol)

8. 2-octaprenyl-6-hydroxyphenol methylase, EC 2.1.1.222, 2.1.1.64
   2-Octaprenyl-6-hydroxyphenol + S-Adenosyl-L-methionine -> 2-Octaprenyl-6-methoxyphenol + S-Adenosyl-L-homocysteine + proton  (cytosol)

9. 2-octaprenyl-6-methoxyphenol hydroxylase, EC 1.14.13.-
   2-Octaprenyl-6-methoxyphenol + O2 -> 2-Octaprenyl-6-methoxy-1,4-benzoquinone + Water  (cytosol)

10. 2-octaprenyl-6-methoxyphenol hydroxylase (anaerobic), EC 1.14.13.-
   2-Octaprenyl-6-methoxyphenol + 2 ATP + 3 Water + Nicotinamide adenine dinucleotide -> 2-Octaprenyl-6-methoxy-1,4-benzoquinol + 2 ADP + 3 proton + Nicotinamide adenine dinucleotide - reduced + 2 hydrogenphosphate  (cytosol)

11. 2-Octaprenyl-6-methoxy-benzoquinol methylase, EC 2.1.1.201
   2-Octaprenyl-6-methoxy-1,4-benzoquinol + S-Adenosyl-L-methionine -> 2-Octaprenyl-3-methyl-6-methoxy- 1,4-benzoquinol + S-Adenosyl-L-homocysteine + proton  (cytosol)

12. 2-Octaprenyl-3-methyl-6-methoxy-1,4-benzoquinol hydroxylase (anaerobic), EC 1.14.13.-
   2-Octaprenyl-3-methyl-6-methoxy- 1,4-benzoquinol + 2 ATP + 3 Water + Nicotinamide adenine dinucleotide -> 2-Octaprenyl-3-methyl-5-hydroxy-6-methoxy-1,4-benzoquinol + 2 ADP + 3 proton + Nicotinamide adenine dinucleotide - reduced + 2 hydrogenphosphate  (cytosol)

13. Chorismate pyruvate lyase, EC 4.1.3.40
   chorismate -> 4-hydroxybenzoate + Pyruvate  (cytosol)

14. Hydroxybenzoate octaprenyltransferase, EC 2.5.1.39
   4-hydroxybenzoate + all-trans-Octaprenyl diphosphate -> 3-Octaprenyl-4-hydroxybenzoate + Diphosphate  (cytosol)

15. Octaprenyl-hydroxybenzoate decarboxylase, EC 4.1.1.-
   3-Octaprenyl-4-hydroxybenzoate + proton -> 2-Octaprenylphenol + Carbon dioxide  (cytosol)

16. 2-Octaprenylphenol hydroxylase (anaerobic)
   2-Octaprenylphenol + 2 ATP + 3 Water + Nicotinamide adenine dinucleotide -> 2-Octaprenyl-6-hydroxyphenol + 2 ADP + 3 proton + Nicotinamide adenine dinucleotide - reduced + 2 hydrogenphosphate  (cytosol)

17. 2 succinyl 6 hydroxy 2 4 cyclohexadiene 1 carboxylate synthase, EC 4.2.99.20, 2.2.1.9
   2-Oxoglutarate + proton + Isochorismate <-> 2-Succinyl-6-hydroxy-2,4-cyclohexadiene-1-carboxylate + Carbon dioxide + Pyruvate  (cytosol)

18. O-succinylbenzoate-CoA synthase, EC 4.2.1.-
   2-Succinyl-6-hydroxy-2,4-cyclohexadiene-1-carboxylate -> Water + o-Succinylbenzoate  (cytosol)

19. o-succinylbenzoate-CoA ligase, EC 6.2.1.26
   ATP + Coenzyme A + o-Succinylbenzoate -> AMP + Diphosphate + O-Succinylbenzoyl-CoA  (cytosol)

20. naphthoate synthase, EC 4.1.3.36
   O-Succinylbenzoyl-CoA -> Coenzyme A + 1,4-Dihydroxy-2-naphthoate  (cytosol)

21. isochorismate synthase, EC 5.4.99.6
   chorismate <-> Isochorismate  (cytosol)

Subsystem: Ubiquinone and other terpenoid-quinone biosynthesis